One subsystem of pcSecYeast_NG (edkerk/pcSecYeastSpecies), a genome-scale metabolic model of Saccharomyces cerevisiae S288C: 9715 reactions and 290 genes (part 17 of 43).
The model file names no subsystems; reactions are grouped by the subsystem or pathway that their identifiers have in BiGG, VMH, KEGG or MetaCyc, so a group may be only a fragment of its pathway.

reaction | equation | compartment | EC | gene rule | PMID
YCL069W_M8_COPII_common_ERGLA_Ypt1p_Uso1p_bug1p_Bet3p_Bet5p_Trs20p_Trs23p_Trs31p_Trs33p COPII fusion | H2O [cytoplasm] + GTP [cytoplasm] + YCL069W_M8_COP_coated [cytoplasm] => H+ [cytoplasm] + phosphate [cytoplasm] + GDP [cytoplasm] + YCL069W_M8 [Golgi] | several | - | - | -
YCL069W_M8_GNG_M3GNA4G2S2_mature_Direct vacuol transit pathway_Apl6p_Aps3p_Apm3p_Apl5p_Vam3p_Clc1p_Chc1p_Arf1p_Swa2p_Vps1p | 4 H2O [cytoplasm] + 4 GTP [cytoplasm] + YCL069W_M8_GNG_M3GNA4G2S2_mature [Golgi] => 4 H+ [cytoplasm] + 4 phosphate [cytoplasm] + 4 GDP [cytoplasm] + YCL069W_folding [vacuolar membrane] | several | - | - | -
r_1200_3_complex_formation | YCL069W_folding [vacuolar membrane] => r_1200_3_complex [cytoplasm] | several | - | - | -
r_1212_3_complex_formation | YCL069W_folding [vacuolar membrane] => r_1212_3_complex [cytoplasm] | several | - | - | -
YCR010C_Post_translation_PSTA_sec_BIP_NEFS_complex | 7 H2O [cytoplasm] + 7 ATP [cytoplasm] + YCR010C_translocate_3 [cytoplasm] => 7 H+ [cytoplasm] + 7 phosphate [cytoplasm] + 7 ADP [cytoplasm] + YCR010C [endoplasmic reticulum] | several | - | - | -
YCR010C_Survaliancecplx formation of misfoled protein_Yos9p_Hrd1p_Hrd3p | 8 Ubiquitin_for_Transfer [cytoplasm] + YCR010C_misf_G5 [endoplasmic reticulum] => 8 Ubiquitin [cytoplasm] + YCR010C_misf_G6 [cytoplasm] | several | - | - | -
YCR010C_COPII_common_ERGLA_Sec12p_Sar1p_Sec23p_Sec24p_Erv29p COPII formation | YCR010C_COP_coated [endoplasmic reticulum] => YCR010C_COP_coated [cytoplasm] | several | - | - | -
YCR010C_COPII_common_ERGLA_Ypt1p_Uso1p_bug1p_Bet3p_Bet5p_Trs20p_Trs23p_Trs31p_Trs33p COPII fusion | H2O [cytoplasm] + GTP [cytoplasm] + YCR010C_COP_coated [cytoplasm] => H+ [cytoplasm] + phosphate [cytoplasm] + GDP [cytoplasm] + YCR010C [Golgi] | several | - | - | -
YCR010C mature LDSV Arf1p Sec3p Sec5p Sec6p Sec8p Sec10p Sec15p Exo70p Exo84p Sec4p Chc1p Clc1p | H2O [cytoplasm] + GTP [cytoplasm] + YCR010C_mature [Golgi] => H+ [cytoplasm] + phosphate [cytoplasm] + GDP [cytoplasm] + YCR010C_folding [cell envelope] | several | - | - | -
r_1106_fwd_complex_formation | YCR010C_folding [cell envelope] => r_1106_fwd_complex [cytoplasm] | several | - | - | -
r_1106_rvs_complex_formation | YCR010C_folding [cell envelope] => r_1106_rvs_complex [cytoplasm] | several | - | - | -
YCR011C Signal peptidase | H2O [cytoplasm] + YCR011C_translocate_3 [cytoplasm] => YCR011C [endoplasmic reticulum] + YCR011C_sp [endoplasmic reticulum] | several | - | - | -
YCR011C_export sp to cytosol | YCR011C_sp [endoplasmic reticulum] => YCR011C_sp [cytoplasm] | several | - | - | -
YCR011C_M9_Survaliancecplx formation of misfoled protein_Yos9p_Hrd1p_Hrd3p | 8 Ubiquitin_for_Transfer [cytoplasm] + YCR011C_M9_misf_G5 [endoplasmic reticulum] => 8 Ubiquitin [cytoplasm] + YCR011C_M9_misf_G6 [cytoplasm] | several | - | - | -
YCR011C M9 ERAD sec Dsk2p Rad23p Png1p Uba1p complex | YCR011C_M9_misf_G6 [cytoplasm] => 10 N-acetyl-alpha-D-glucosamine 1-phosphate [cytoplasm] + 35 D-mannose [endoplasmic reticulum] + YCR011C_misfolding [cytoplasm] | several | - | - | -
YCR011C_M8_COPII_common_ERGLA_Sec12p_Sar1p_Sec23p_Sec24p_Erv29p COPII formation | YCR011C_M8_COP_coated [endoplasmic reticulum] => YCR011C_M8_COP_coated [cytoplasm] | several | - | - | -
YCR011C_M8_COPII_common_ERGLA_Ypt1p_Uso1p_bug1p_Bet3p_Bet5p_Trs20p_Trs23p_Trs31p_Trs33p COPII fusion | H2O [cytoplasm] + GTP [cytoplasm] + YCR011C_M8_COP_coated [cytoplasm] => H+ [cytoplasm] + phosphate [cytoplasm] + GDP [cytoplasm] + YCR011C_M8 [Golgi] | several | - | - | -
YCR011C M8 GNG M3GNA4G2S2 mature LDSV Arf1p Sec3p Sec5p Sec6p Sec8p Sec10p Sec15p Exo70p Exo84p Sec4p Chc1p Clc1p | H2O [cytoplasm] + GTP [cytoplasm] + YCR011C_M8_GNG_M3GNA4G2S2_mature [Golgi] => H+ [cytoplasm] + phosphate [cytoplasm] + GDP [cytoplasm] + YCR011C_folding [cell envelope] | several | - | - | -
r_4174_fwd_complex_formation | YCR011C_folding [cell envelope] => r_4174_fwd_complex [cytoplasm] | several | - | - | -
r_4174_rvs_complex_formation | YCR011C_folding [cell envelope] => r_4174_rvs_complex [cytoplasm] | several | - | - | -
Importing YCR024C into m | YCR024C_peptide [cytoplasm] => YCR024C_peptide [mitochondrion] | several | - | - | -
export YCR024C subunit from m | YCR024C_subunit [mitochondrion] => YCR024C_subunit [cytoplasm] | several | - | - | -
YCR024C_A Signal peptidase | H2O [cytoplasm] + YCR024C_A_translocate_3 [cytoplasm] => YCR024C_A [endoplasmic reticulum] + YCR024C_A_sp [endoplasmic reticulum] | several | - | - | -
YCR024C_A_export sp to cytosol | YCR024C_A_sp [endoplasmic reticulum] => YCR024C_A_sp [cytoplasm] | several | - | - | -
YCR024C_A_Survaliancecplx formation of misfoled protein_Yos9p_Hrd1p_Hrd3p | 8 Ubiquitin_for_Transfer [cytoplasm] + YCR024C_A_misf_G5 [endoplasmic reticulum] => 8 Ubiquitin [cytoplasm] + YCR024C_A_misf_G6 [cytoplasm] | several | - | - | -
YCR024C_A_COPII_common_ERGLA_Sec12p_Sar1p_Sec23p_Sec24p_Erv29p COPII formation | YCR024C_A_COP_coated [endoplasmic reticulum] => YCR024C_A_COP_coated [cytoplasm] | several | - | - | -
YCR024C_A_COPII_common_ERGLA_Ypt1p_Uso1p_bug1p_Bet3p_Bet5p_Trs20p_Trs23p_Trs31p_Trs33p COPII fusion | H2O [cytoplasm] + GTP [cytoplasm] + YCR024C_A_COP_coated [cytoplasm] => H+ [cytoplasm] + phosphate [cytoplasm] + GDP [cytoplasm] + YCR024C_A [Golgi] | several | - | - | -
YCR024C A mature LDSV Arf1p Sec3p Sec5p Sec6p Sec8p Sec10p Sec15p Exo70p Exo84p Sec4p Chc1p Clc1p | H2O [cytoplasm] + GTP [cytoplasm] + YCR024C_A_mature [Golgi] => H+ [cytoplasm] + phosphate [cytoplasm] + GDP [cytoplasm] + YCR024C_A_folding [cell envelope] | several | - | - | -
r_0227_1_complex_formation | YCR024C_A_folding [cell envelope] + YEL017C_A_folding [cell envelope] + YGL008C_folding [cell envelope] => r_0227_1_complex [cytoplasm] | several | - | - | -
r_0227_2_complex_formation | YCR024C_A_folding [cell envelope] + YEL017C_A_folding [cell envelope] + YPL036W_folding [cell envelope] => r_0227_2_complex [cytoplasm] | several | - | - | -
YCR028C Signal peptidase | H2O [cytoplasm] + YCR028C_translocate_3 [cytoplasm] => YCR028C [endoplasmic reticulum] + YCR028C_sp [endoplasmic reticulum] | several | - | - | -
YCR028C_export sp to cytosol | YCR028C_sp [endoplasmic reticulum] => YCR028C_sp [cytoplasm] | several | - | - | -
YCR028C_Survaliancecplx formation of misfoled protein_Yos9p_Hrd1p_Hrd3p | 8 Ubiquitin_for_Transfer [cytoplasm] + YCR028C_misf_G5 [endoplasmic reticulum] => 8 Ubiquitin [cytoplasm] + YCR028C_misf_G6 [cytoplasm] | several | - | - | -
YCR028C_COPII_common_ERGLA_Sec12p_Sar1p_Sec23p_Sec24p_Erv29p COPII formation | YCR028C_COP_coated [endoplasmic reticulum] => YCR028C_COP_coated [cytoplasm] | several | - | - | -
YCR028C_COPII_common_ERGLA_Ypt1p_Uso1p_bug1p_Bet3p_Bet5p_Trs20p_Trs23p_Trs31p_Trs33p COPII fusion | H2O [cytoplasm] + GTP [cytoplasm] + YCR028C_COP_coated [cytoplasm] => H+ [cytoplasm] + phosphate [cytoplasm] + GDP [cytoplasm] + YCR028C [Golgi] | several | - | - | -
YCR028C mature LDSV Arf1p Sec3p Sec5p Sec6p Sec8p Sec10p Sec15p Exo70p Exo84p Sec4p Chc1p Clc1p | H2O [cytoplasm] + GTP [cytoplasm] + YCR028C_mature [Golgi] => H+ [cytoplasm] + phosphate [cytoplasm] + GDP [cytoplasm] + YCR028C_folding [cell envelope] | several | - | - | -
r_1241_fwd_complex_formation | YCR028C_folding [cell envelope] => r_1241_fwd_complex [cytoplasm] | several | - | - | -
r_1241_rvs_complex_formation | YCR028C_folding [cell envelope] => r_1241_rvs_complex [cytoplasm] | several | - | - | -
YCR034W_Post_translation_PSTA_sec_BIP_NEFS_complex | 9 H2O [cytoplasm] + 9 ATP [cytoplasm] + YCR034W_translocate_3 [cytoplasm] => 9 H+ [cytoplasm] + 9 phosphate [cytoplasm] + 9 ADP [cytoplasm] + YCR034W [endoplasmic reticulum] | several | - | - | -
YCR034W_ERADM_sec_Sbh1p_Sss1p_Ssh1p_Cdc48p_Ubx2p_Ufd1p_Npl4p_complex | 8 Ubiquitin_for_Transfer [cytoplasm] + YCR034W_misf_G5 [endoplasmic reticulum] => 8 Ubiquitin [cytoplasm] + YCR034W_misf_G6 [cytoplasm] | several | - | - | -
YCR034W_COPII_common_ERGLA_Sec12p_Sar1p_Sec23p_Sec24p_Erv29p COPII formation | YCR034W_COP_coated [endoplasmic reticulum] => YCR034W_COP_coated [cytoplasm] | several | - | - | -
YCR034W_COPII_common_ERGLA_Ypt1p_Uso1p_bug1p_Bet3p_Bet5p_Trs20p_Trs23p_Trs31p_Trs33p COPII fusion | H2O [cytoplasm] + GTP [cytoplasm] + YCR034W_COP_coated [cytoplasm] => H+ [cytoplasm] + phosphate [cytoplasm] + GDP [cytoplasm] + YCR034W [Golgi] | several | - | - | -
YCR034W mature GLER COPI formation Arf1p Gea1p Gea2p Rer1p Erd2p Cop1p Sec26p Sec27p Sec21p Ret2p Sec28p Ret3p | 2 H2O [cytoplasm] + 2 GTP [cytoplasm] + YCR034W_mature [Golgi] => 2 H+ [cytoplasm] + 2 phosphate [cytoplasm] + 2 GDP [cytoplasm] + YCR034W_mature_COPI_G1 [cytoplasm] | several | - | - | -
YCR034W mature GLER COPI uncoating and fission Rer1p Ret2p Cop1p Sec27p Sec21p Bet1p | YCR034W_mature_COPI_G1 [cytoplasm] => YCR034W_mature [endoplasmic reticulum] | several | - | - | -
YCR037C_Post_translation_PSTA_sec_BIP_NEFS_complex | 23 H2O [cytoplasm] + 23 ATP [cytoplasm] + YCR037C_translocate_3 [cytoplasm] => 23 H+ [cytoplasm] + 23 phosphate [cytoplasm] + 23 ADP [cytoplasm] + YCR037C [endoplasmic reticulum] | several | - | - | -
YCR037C_M9_Survaliancecplx formation of misfoled protein_Yos9p_Hrd1p_Hrd3p | 8 Ubiquitin_for_Transfer [cytoplasm] + YCR037C_M9_misf_G5 [endoplasmic reticulum] => 8 Ubiquitin [cytoplasm] + YCR037C_M9_misf_G6 [cytoplasm] | several | - | - | -
YCR037C M9 ERAD sec Dsk2p Rad23p Png1p Uba1p complex | YCR037C_M9_misf_G6 [cytoplasm] => 6 N-acetyl-alpha-D-glucosamine 1-phosphate [cytoplasm] + 21 D-mannose [endoplasmic reticulum] + YCR037C_misfolding [cytoplasm] | several | - | - | -
YCR037C_M8_COPII_common_ERGLA_Sec12p_Sar1p_Sec23p_Sec24p_Erv29p COPII formation | YCR037C_M8_COP_coated [endoplasmic reticulum] => YCR037C_M8_COP_coated [cytoplasm] | several | - | - | -
YCR037C_M8_COPII_common_ERGLA_Ypt1p_Uso1p_bug1p_Bet3p_Bet5p_Trs20p_Trs23p_Trs31p_Trs33p COPII fusion | H2O [cytoplasm] + GTP [cytoplasm] + YCR037C_M8_COP_coated [cytoplasm] => H+ [cytoplasm] + phosphate [cytoplasm] + GDP [cytoplasm] + YCR037C_M8 [Golgi] | several | - | - | -
YCR037C M8 GNG M3GNA4G2S2 mature LDSV Arf1p Sec3p Sec5p Sec6p Sec8p Sec10p Sec15p Exo70p Exo84p Sec4p Chc1p Clc1p | H2O [cytoplasm] + GTP [cytoplasm] + YCR037C_M8_GNG_M3GNA4G2S2_mature [Golgi] => H+ [cytoplasm] + phosphate [cytoplasm] + GDP [cytoplasm] + YCR037C_folding [cell envelope] | several | - | - | -
r_1244_2_fwd_complex_formation | YCR037C_folding [cell envelope] => r_1244_2_fwd_complex [cytoplasm] | several | - | - | -
r_1244_2_rvs_complex_formation | YCR037C_folding [cell envelope] => r_1244_2_rvs_complex [cytoplasm] | several | - | - | -
r_3605_1_fwd_complex_formation | YCR037C_folding [cell envelope] => r_3605_1_fwd_complex [cytoplasm] | several | - | - | -
r_3605_1_rvs_complex_formation | YCR037C_folding [cell envelope] => r_3605_1_rvs_complex [cytoplasm] | several | - | - | -
YCR048W_Post_translation_PSTA_sec_BIP_NEFS_complex | 15 H2O [cytoplasm] + 15 ATP [cytoplasm] + YCR048W_translocate_3 [cytoplasm] => 15 H+ [cytoplasm] + 15 phosphate [cytoplasm] + 15 ADP [cytoplasm] + YCR048W [endoplasmic reticulum] | several | - | - | -
YCR048W_ERADM_sec_Sbh1p_Sss1p_Ssh1p_Cdc48p_Ubx2p_Ufd1p_Npl4p_complex | 8 Ubiquitin_for_Transfer [cytoplasm] + YCR048W_misf_G5 [endoplasmic reticulum] => 8 Ubiquitin [cytoplasm] + YCR048W_misf_G6 [cytoplasm] | several | - | - | -
YCR048W_COPII_common_ERGLA_Sec12p_Sar1p_Sec23p_Sec24p_Erv29p COPII formation | YCR048W_COP_coated [endoplasmic reticulum] => YCR048W_COP_coated [cytoplasm] | several | - | - | -
YCR048W_COPII_common_ERGLA_Ypt1p_Uso1p_bug1p_Bet3p_Bet5p_Trs20p_Trs23p_Trs31p_Trs33p COPII fusion | H2O [cytoplasm] + GTP [cytoplasm] + YCR048W_COP_coated [cytoplasm] => H+ [cytoplasm] + phosphate [cytoplasm] + GDP [cytoplasm] + YCR048W [Golgi] | several | - | - | -
YCR048W mature GLER COPI formation Arf1p Gea1p Gea2p Rer1p Erd2p Cop1p Sec26p Sec27p Sec21p Ret2p Sec28p Ret3p | 2 H2O [cytoplasm] + 2 GTP [cytoplasm] + YCR048W_mature [Golgi] => 2 H+ [cytoplasm] + 2 phosphate [cytoplasm] + 2 GDP [cytoplasm] + YCR048W_mature_COPI_G1 [cytoplasm] | several | - | - | -
YCR048W mature GLER COPI uncoating and fission Rer1p Ret2p Cop1p Sec27p Sec21p Bet1p | YCR048W_mature_COPI_G1 [cytoplasm] => YCR048W_mature [endoplasmic reticulum] | several | - | - | -
YCR048W_mature_GLER3_final demand | YCR048W_mature [endoplasmic reticulum] => YCR048W_folding [endoplasmic reticulum membrane] | several | - | - | -
r_0126_fwd_complex_formation | YCR048W_folding [endoplasmic reticulum membrane] => r_0126_fwd_complex [cytoplasm] | several | - | - | -
r_0126_rvs_complex_formation | YCR048W_folding [endoplasmic reticulum membrane] => r_0126_rvs_complex [cytoplasm] | several | - | - | -
r_0127_1_fwd_complex_formation | YCR048W_folding [endoplasmic reticulum membrane] => r_0127_1_fwd_complex [cytoplasm] | several | - | - | -
r_0127_1_rvs_complex_formation | YCR048W_folding [endoplasmic reticulum membrane] => r_0127_1_rvs_complex [cytoplasm] | several | - | - | -
r_0128_fwd_complex_formation | YCR048W_folding [endoplasmic reticulum membrane] => r_0128_fwd_complex [cytoplasm] | several | - | - | -
r_0128_rvs_complex_formation | YCR048W_folding [endoplasmic reticulum membrane] => r_0128_rvs_complex [cytoplasm] | several | - | - | -
r_0129_fwd_complex_formation | YCR048W_folding [endoplasmic reticulum membrane] => r_0129_fwd_complex [cytoplasm] | several | - | - | -
r_0129_rvs_complex_formation | YCR048W_folding [endoplasmic reticulum membrane] => r_0129_rvs_complex [cytoplasm] | several | - | - | -
r_0130_fwd_complex_formation | YCR048W_folding [endoplasmic reticulum membrane] => r_0130_fwd_complex [cytoplasm] | several | - | - | -
r_0130_rvs_complex_formation | YCR048W_folding [endoplasmic reticulum membrane] => r_0130_rvs_complex [cytoplasm] | several | - | - | -
r_0131_fwd_complex_formation | YCR048W_folding [endoplasmic reticulum membrane] => r_0131_fwd_complex [cytoplasm] | several | - | - | -
r_0131_rvs_complex_formation | YCR048W_folding [endoplasmic reticulum membrane] => r_0131_rvs_complex [cytoplasm] | several | - | - | -
r_0132_1_fwd_complex_formation | YCR048W_folding [endoplasmic reticulum membrane] => r_0132_1_fwd_complex [cytoplasm] | several | - | - | -
r_0132_1_rvs_complex_formation | YCR048W_folding [endoplasmic reticulum membrane] => r_0132_1_rvs_complex [cytoplasm] | several | - | - | -
r_0133_fwd_complex_formation | YCR048W_folding [endoplasmic reticulum membrane] => r_0133_fwd_complex [cytoplasm] | several | - | - | -
r_0133_rvs_complex_formation | YCR048W_folding [endoplasmic reticulum membrane] => r_0133_rvs_complex [cytoplasm] | several | - | - | -
r_0134_fwd_complex_formation | YCR048W_folding [endoplasmic reticulum membrane] => r_0134_fwd_complex [cytoplasm] | several | - | - | -
r_0134_rvs_complex_formation | YCR048W_folding [endoplasmic reticulum membrane] => r_0134_rvs_complex [cytoplasm] | several | - | - | -
r_0135_fwd_complex_formation | YCR048W_folding [endoplasmic reticulum membrane] => r_0135_fwd_complex [cytoplasm] | several | - | - | -
r_0135_rvs_complex_formation | YCR048W_folding [endoplasmic reticulum membrane] => r_0135_rvs_complex [cytoplasm] | several | - | - | -
r_2368_1_complex_formation | YCR048W_folding [endoplasmic reticulum membrane] => r_2368_1_complex [cytoplasm] | several | - | - | -
r_2369_1_complex_formation | YCR048W_folding [endoplasmic reticulum membrane] => r_2369_1_complex [cytoplasm] | several | - | - | -
r_2370_1_complex_formation | YCR048W_folding [endoplasmic reticulum membrane] => r_2370_1_complex [cytoplasm] | several | - | - | -
r_2371_1_complex_formation | YCR048W_folding [endoplasmic reticulum membrane] => r_2371_1_complex [cytoplasm] | several | - | - | -
r_2372_1_complex_formation | YCR048W_folding [endoplasmic reticulum membrane] => r_2372_1_complex [cytoplasm] | several | - | - | -
r_2373_1_complex_formation | YCR048W_folding [endoplasmic reticulum membrane] => r_2373_1_complex [cytoplasm] | several | - | - | -
r_2374_1_complex_formation | YCR048W_folding [endoplasmic reticulum membrane] => r_2374_1_complex [cytoplasm] | several | - | - | -
r_2375_1_complex_formation | YCR048W_folding [endoplasmic reticulum membrane] => r_2375_1_complex [cytoplasm] | several | - | - | -
r_2376_1_complex_formation | YCR048W_folding [endoplasmic reticulum membrane] => r_2376_1_complex [cytoplasm] | several | - | - | -
r_2377_1_complex_formation | YCR048W_folding [endoplasmic reticulum membrane] => r_2377_1_complex [cytoplasm] | several | - | - | -
r_2378_1_complex_formation | YCR048W_folding [endoplasmic reticulum membrane] => r_2378_1_complex [cytoplasm] | several | - | - | -
r_2379_1_complex_formation | YCR048W_folding [endoplasmic reticulum membrane] => r_2379_1_complex [cytoplasm] | several | - | - | -
r_2380_1_complex_formation | YCR048W_folding [endoplasmic reticulum membrane] => r_2380_1_complex [cytoplasm] | several | - | - | -
r_2381_1_complex_formation | YCR048W_folding [endoplasmic reticulum membrane] => r_2381_1_complex [cytoplasm] | several | - | - | -
r_2382_1_complex_formation | YCR048W_folding [endoplasmic reticulum membrane] => r_2382_1_complex [cytoplasm] | several | - | - | -
r_2383_1_complex_formation | YCR048W_folding [endoplasmic reticulum membrane] => r_2383_1_complex [cytoplasm] | several | - | - | -
r_2384_1_complex_formation | YCR048W_folding [endoplasmic reticulum membrane] => r_2384_1_complex [cytoplasm] | several | - | - | -
r_2385_1_complex_formation | YCR048W_folding [endoplasmic reticulum membrane] => r_2385_1_complex [cytoplasm] | several | - | - | -
r_2386_1_complex_formation | YCR048W_folding [endoplasmic reticulum membrane] => r_2386_1_complex [cytoplasm] | several | - | - | -
r_2387_1_complex_formation | YCR048W_folding [endoplasmic reticulum membrane] => r_2387_1_complex [cytoplasm] | several | - | - | -
r_2388_1_complex_formation | YCR048W_folding [endoplasmic reticulum membrane] => r_2388_1_complex [cytoplasm] | several | - | - | -
r_2389_1_complex_formation | YCR048W_folding [endoplasmic reticulum membrane] => r_2389_1_complex [cytoplasm] | several | - | - | -
r_2390_1_complex_formation | YCR048W_folding [endoplasmic reticulum membrane] => r_2390_1_complex [cytoplasm] | several | - | - | -
r_2391_1_complex_formation | YCR048W_folding [endoplasmic reticulum membrane] => r_2391_1_complex [cytoplasm] | several | - | - | -
r_2392_1_complex_formation | YCR048W_folding [endoplasmic reticulum membrane] => r_2392_1_complex [cytoplasm] | several | - | - | -
r_2393_1_complex_formation | YCR048W_folding [endoplasmic reticulum membrane] => r_2393_1_complex [cytoplasm] | several | - | - | -
r_2394_1_complex_formation | YCR048W_folding [endoplasmic reticulum membrane] => r_2394_1_complex [cytoplasm] | several | - | - | -
r_2395_1_complex_formation | YCR048W_folding [endoplasmic reticulum membrane] => r_2395_1_complex [cytoplasm] | several | - | - | -
r_2396_1_complex_formation | YCR048W_folding [endoplasmic reticulum membrane] => r_2396_1_complex [cytoplasm] | several | - | - | -
r_2397_1_complex_formation | YCR048W_folding [endoplasmic reticulum membrane] => r_2397_1_complex [cytoplasm] | several | - | - | -
Importing YCR053W into n | YCR053W_peptide [cytoplasm] => YCR053W_peptide [nucleus] | several | - | - | -
export YCR053W subunit from n | YCR053W_subunit [nucleus] => YCR053W_subunit [cytoplasm] | several | - | - | -
YCR068W Signal peptidase | H2O [cytoplasm] + YCR068W_translocate_3 [cytoplasm] => YCR068W [endoplasmic reticulum] + YCR068W_sp [endoplasmic reticulum] | several | - | - | -
YCR068W_export sp to cytosol | YCR068W_sp [endoplasmic reticulum] => YCR068W_sp [cytoplasm] | several | - | - | -
YCR068W M9 ERADM sec Sbh1p Sss1p Ssh1p Cdc48p Ubx2p Ufd1p Npl4p complex | 8 Ubiquitin_for_Transfer [cytoplasm] + YCR068W_M9_misf_G5 [endoplasmic reticulum] => 8 Ubiquitin [cytoplasm] + YCR068W_M9_misf_G6 [cytoplasm] | several | - | - | -
YCR068W M9 ERAD sec Dsk2p Rad23p Png1p Uba1p complex | YCR068W_M9_misf_G6 [cytoplasm] => 6 N-acetyl-alpha-D-glucosamine 1-phosphate [cytoplasm] + 21 D-mannose [endoplasmic reticulum] + YCR068W_misfolding [cytoplasm] | several | - | - | -
YCR068W_M8_COPII_common_ERGLA_Sec12p_Sar1p_Sec23p_Sec24p_Erv29p COPII formation | YCR068W_M8_COP_coated [endoplasmic reticulum] => YCR068W_M8_COP_coated [cytoplasm] | several | - | - | -
YCR068W_M8_COPII_common_ERGLA_Ypt1p_Uso1p_bug1p_Bet3p_Bet5p_Trs20p_Trs23p_Trs31p_Trs33p COPII fusion | H2O [cytoplasm] + GTP [cytoplasm] + YCR068W_M8_COP_coated [cytoplasm] => H+ [cytoplasm] + phosphate [cytoplasm] + GDP [cytoplasm] + YCR068W_M8 [Golgi] | several | - | - | -
YCR068W M8 GNG M3GNA4G2S2 mature GLER COPI formation Arf1p Gea1p Gea2p Rer1p Erd2p Cop1p Sec26p Sec27p Sec21p Ret2p Sec28p Ret3p | 2 H2O [cytoplasm] + 2 GTP [cytoplasm] + YCR068W_M8_GNG_M3GNA4G2S2_mature [Golgi] => 2 H+ [cytoplasm] + 2 phosphate [cytoplasm] + 2 GDP [cytoplasm] + YCR068W_M8_GNG_M3GNA4G2S2_mature_COPI_G1 [cytoplasm] | several | - | - | -
YCR068W M8 GNG M3GNA4G2S2 mature GLER COPI uncoating and fission Rer1p Ret2p Cop1p Sec27p Sec21p Bet1p | YCR068W_M8_GNG_M3GNA4G2S2_mature_COPI_G1 [cytoplasm] => YCR068W_mature [endoplasmic reticulum] | several | - | - | -
YCR068W_M8_GNG_M3GNA4G2S2_mature_GLER3_final demand | YCR068W_mature [endoplasmic reticulum] => YCR068W_folding [endoplasmic reticulum membrane] | several | - | - | -
r_3264_5_complex_formation | YCR068W_folding [endoplasmic reticulum membrane] => r_3264_5_complex [cytoplasm] | several | - | - | -
r_3297_1_complex_formation | YCR068W_folding [endoplasmic reticulum membrane] => r_3297_1_complex [cytoplasm] | several | - | - | -
YCR075C_Post_translation_PSTA_sec_BIP_NEFS_complex | 7 H2O [cytoplasm] + 7 ATP [cytoplasm] + YCR075C_translocate_3 [cytoplasm] => 7 H+ [cytoplasm] + 7 phosphate [cytoplasm] + 7 ADP [cytoplasm] + YCR075C [endoplasmic reticulum] | several | - | - | -
YCR075C M9 ERADM sec Sbh1p Sss1p Ssh1p Cdc48p Ubx2p Ufd1p Npl4p complex | 8 Ubiquitin_for_Transfer [cytoplasm] + YCR075C_M9_misf_G5 [endoplasmic reticulum] => 8 Ubiquitin [cytoplasm] + YCR075C_M9_misf_G6 [cytoplasm] | several | - | - | -
YCR075C M9 ERAD sec Dsk2p Rad23p Png1p Uba1p complex | YCR075C_M9_misf_G6 [cytoplasm] => 2 N-acetyl-alpha-D-glucosamine 1-phosphate [cytoplasm] + 7 D-mannose [endoplasmic reticulum] + YCR075C_misfolding [cytoplasm] | several | - | - | -
YCR075C_M8_COPII_common_ERGLA_Sec12p_Sar1p_Sec23p_Sec24p_Erv29p COPII formation | YCR075C_M8_COP_coated [endoplasmic reticulum] => YCR075C_M8_COP_coated [cytoplasm] | several | - | - | -
YCR075C_M8_COPII_common_ERGLA_Ypt1p_Uso1p_bug1p_Bet3p_Bet5p_Trs20p_Trs23p_Trs31p_Trs33p COPII fusion | H2O [cytoplasm] + GTP [cytoplasm] + YCR075C_M8_COP_coated [cytoplasm] => H+ [cytoplasm] + phosphate [cytoplasm] + GDP [cytoplasm] + YCR075C_M8 [Golgi] | several | - | - | -
YCR075C M8 GNG M3GNA4G2S2 mature GLER COPI formation Arf1p Gea1p Gea2p Rer1p Erd2p Cop1p Sec26p Sec27p Sec21p Ret2p Sec28p Ret3p | 2 H2O [cytoplasm] + 2 GTP [cytoplasm] + YCR075C_M8_GNG_M3GNA4G2S2_mature [Golgi] => 2 H+ [cytoplasm] + 2 phosphate [cytoplasm] + 2 GDP [cytoplasm] + YCR075C_M8_GNG_M3GNA4G2S2_mature_COPI_G1 [cytoplasm] | several | - | - | -
YCR075C M8 GNG M3GNA4G2S2 mature GLER COPI uncoating and fission Rer1p Ret2p Cop1p Sec27p Sec21p Bet1p | YCR075C_M8_GNG_M3GNA4G2S2_mature_COPI_G1 [cytoplasm] => YCR075C_mature [endoplasmic reticulum] | several | - | - | -
YCR075C_M8_GNG_M3GNA4G2S2_mature_GLER3_final demand | YCR075C_mature [endoplasmic reticulum] => YCR075C_folding [endoplasmic reticulum membrane] | several | - | - | -
r_1193_complex_formation | YCR075C_folding [endoplasmic reticulum membrane] => r_1193_complex [cytoplasm] | several | - | - | -
YCR083W_Post_translation_PSTA_sec_BIP_NEFS_complex | 3 H2O [cytoplasm] + 3 ATP [cytoplasm] + YCR083W_translocate_3 [cytoplasm] => 3 H+ [cytoplasm] + 3 phosphate [cytoplasm] + 3 ADP [cytoplasm] + YCR083W [endoplasmic reticulum] | several | - | - | -
YCR083W_DSB_Survaliancecplx formation of misfoled protein_Yos9p_Hrd1p_Hrd3p | 8 Ubiquitin_for_Transfer [cytoplasm] + YCR083W_DSB_misf_G5 [endoplasmic reticulum] => 8 Ubiquitin [cytoplasm] + YCR083W_DSB_misf_G6 [cytoplasm] | several | - | - | -
YCR083W_DSB_COPII_common_ERGLA_Sec12p_Sar1p_Sec23p_Sec24p_Erv29p COPII formation | YCR083W_DSB_COP_coated [endoplasmic reticulum] => YCR083W_DSB_COP_coated [cytoplasm] | several | - | - | -
YCR083W_DSB_COPII_common_ERGLA_Ypt1p_Uso1p_bug1p_Bet3p_Bet5p_Trs20p_Trs23p_Trs31p_Trs33p COPII fusion | H2O [cytoplasm] + GTP [cytoplasm] + YCR083W_DSB_COP_coated [cytoplasm] => H+ [cytoplasm] + phosphate [cytoplasm] + GDP [cytoplasm] + YCR083W_DSB [Golgi] | several | - | - | -
YCR083W DSB mature transportFromGolgiToOthercompartment | YCR083W_DSB_mature [Golgi] => YCR083W_folding [mitochondrion] | several | - | - | -
r_0551_complex_formation | YBL064C_folding [mitochondrion] + 2 YCR083W_folding [mitochondrion] => r_0551_complex [cytoplasm] | several | - | - | -
r_1039_1_complex_formation | 2 YCR083W_folding [mitochondrion] + 2 YHR106W_folding [mitochondrion] => r_1039_1_complex [cytoplasm] | several | - | - | -
r_1039_2_complex_formation | 2 YPL091W_folding [cytoplasm] + 2 YCR083W_folding [mitochondrion] => r_1039_2_complex [cytoplasm] | several | - | - | -
YCR098C_Post_translation_PSTA_sec_BIP_NEFS_complex | 13 H2O [cytoplasm] + 13 ATP [cytoplasm] + YCR098C_translocate_3 [cytoplasm] => 13 H+ [cytoplasm] + 13 phosphate [cytoplasm] + 13 ADP [cytoplasm] + YCR098C [endoplasmic reticulum] | several | - | - | -
YCR098C_M9_Survaliancecplx formation of misfoled protein_Yos9p_Hrd1p_Hrd3p | 8 Ubiquitin_for_Transfer [cytoplasm] + YCR098C_M9_misf_G5 [endoplasmic reticulum] => 8 Ubiquitin [cytoplasm] + YCR098C_M9_misf_G6 [cytoplasm] | several | - | - | -
YCR098C M9 ERAD sec Dsk2p Rad23p Png1p Uba1p complex | YCR098C_M9_misf_G6 [cytoplasm] => 2 N-acetyl-alpha-D-glucosamine 1-phosphate [cytoplasm] + 7 D-mannose [endoplasmic reticulum] + YCR098C_misfolding [cytoplasm] | several | - | - | -
YCR098C_M8_COPII_common_ERGLA_Sec12p_Sar1p_Sec23p_Sec24p_Erv29p COPII formation | YCR098C_M8_COP_coated [endoplasmic reticulum] => YCR098C_M8_COP_coated [cytoplasm] | several | - | - | -
YCR098C_M8_COPII_common_ERGLA_Ypt1p_Uso1p_bug1p_Bet3p_Bet5p_Trs20p_Trs23p_Trs31p_Trs33p COPII fusion | H2O [cytoplasm] + GTP [cytoplasm] + YCR098C_M8_COP_coated [cytoplasm] => H+ [cytoplasm] + phosphate [cytoplasm] + GDP [cytoplasm] + YCR098C_M8 [Golgi] | several | - | - | -
YCR098C M8 GNG M3GNA4G2S2 mature LDSV Arf1p Sec3p Sec5p Sec6p Sec8p Sec10p Sec15p Exo70p Exo84p Sec4p Chc1p Clc1p | H2O [cytoplasm] + GTP [cytoplasm] + YCR098C_M8_GNG_M3GNA4G2S2_mature [Golgi] => H+ [cytoplasm] + phosphate [cytoplasm] + GDP [cytoplasm] + YCR098C_folding [cell envelope] | several | - | - | -
r_1169_fwd_complex_formation | YCR098C_folding [cell envelope] => r_1169_fwd_complex [cytoplasm] | several | - | - | -
r_1169_rvs_complex_formation | YCR098C_folding [cell envelope] => r_1169_rvs_complex [cytoplasm] | several | - | - | -
r_1170_fwd_complex_formation | YCR098C_folding [cell envelope] => r_1170_fwd_complex [cytoplasm] | several | - | - | -
r_1170_rvs_complex_formation | YCR098C_folding [cell envelope] => r_1170_rvs_complex [cytoplasm] | several | - | - | -
r_3606_fwd_complex_formation | YCR098C_folding [cell envelope] => r_3606_fwd_complex [cytoplasm] | several | - | - | -
r_3606_rvs_complex_formation | YCR098C_folding [cell envelope] => r_3606_rvs_complex [cytoplasm] | several | - | - | -
r_3607_fwd_complex_formation | YCR098C_folding [cell envelope] => r_3607_fwd_complex [cytoplasm] | several | - | - | -
r_3607_rvs_complex_formation | YCR098C_folding [cell envelope] => r_3607_rvs_complex [cytoplasm] | several | - | - | -
Importing YDL004W into m | YDL004W_peptide [cytoplasm] => YDL004W_peptide [mitochondrion] | several | - | - | -
export YDL004W subunit from m | YDL004W_subunit [mitochondrion] => YDL004W_subunit [cytoplasm] | several | - | - | -
YDL015C_Post_translation_PSTA_sec_BIP_NEFS_complex | 8 H2O [cytoplasm] + 8 ATP [cytoplasm] + YDL015C_translocate_3 [cytoplasm] => 8 H+ [cytoplasm] + 8 phosphate [cytoplasm] + 8 ADP [cytoplasm] + YDL015C [endoplasmic reticulum] | several | - | - | -
YDL015C_ERADM_sec_Sbh1p_Sss1p_Ssh1p_Cdc48p_Ubx2p_Ufd1p_Npl4p_complex | 8 Ubiquitin_for_Transfer [cytoplasm] + YDL015C_misf_G5 [endoplasmic reticulum] => 8 Ubiquitin [cytoplasm] + YDL015C_misf_G6 [cytoplasm] | several | - | - | -
YDL015C_COPII_common_ERGLA_Sec12p_Sar1p_Sec23p_Sec24p_Erv29p COPII formation | YDL015C_COP_coated [endoplasmic reticulum] => YDL015C_COP_coated [cytoplasm] | several | - | - | -
YDL015C_COPII_common_ERGLA_Ypt1p_Uso1p_bug1p_Bet3p_Bet5p_Trs20p_Trs23p_Trs31p_Trs33p COPII fusion | H2O [cytoplasm] + GTP [cytoplasm] + YDL015C_COP_coated [cytoplasm] => H+ [cytoplasm] + phosphate [cytoplasm] + GDP [cytoplasm] + YDL015C [Golgi] | several | - | - | -
YDL015C mature GLER COPI formation Arf1p Gea1p Gea2p Rer1p Erd2p Cop1p Sec26p Sec27p Sec21p Ret2p Sec28p Ret3p | 2 H2O [cytoplasm] + 2 GTP [cytoplasm] + YDL015C_mature [Golgi] => 2 H+ [cytoplasm] + 2 phosphate [cytoplasm] + 2 GDP [cytoplasm] + YDL015C_mature_COPI_G1 [cytoplasm] | several | - | - | -
YDL015C mature GLER COPI uncoating and fission Rer1p Ret2p Cop1p Sec27p Sec21p Bet1p | YDL015C_mature_COPI_G1 [cytoplasm] => YDL015C_mature [endoplasmic reticulum] | several | - | - | -
YDL015C_mature_GLER3_final demand | YDL015C_mature [endoplasmic reticulum] => YDL015C_folding [endoplasmic reticulum membrane] | several | - | - | -
r_2175_complex_formation | YDL015C_folding [endoplasmic reticulum membrane] => r_2175_complex [cytoplasm] | several | - | - | -
r_2176_complex_formation | YDL015C_folding [endoplasmic reticulum membrane] => r_2176_complex [cytoplasm] | several | - | - | -
r_2177_complex_formation | YDL015C_folding [endoplasmic reticulum membrane] => r_2177_complex [cytoplasm] | several | - | - | -
r_2178_complex_formation | YDL015C_folding [endoplasmic reticulum membrane] => r_2178_complex [cytoplasm] | several | - | - | -
r_2179_complex_formation | YDL015C_folding [endoplasmic reticulum membrane] => r_2179_complex [cytoplasm] | several | - | - | -
r_2180_complex_formation | YDL015C_folding [endoplasmic reticulum membrane] => r_2180_complex [cytoplasm] | several | - | - | -
r_2181_complex_formation | YDL015C_folding [endoplasmic reticulum membrane] => r_2181_complex [cytoplasm] | several | - | - | -
YDL024C Signal peptidase | H2O [cytoplasm] + YDL024C_translocate_3 [cytoplasm] => YDL024C [endoplasmic reticulum] + YDL024C_sp [endoplasmic reticulum] | several | - | - | -
YDL024C_export sp to cytosol | YDL024C_sp [endoplasmic reticulum] => YDL024C_sp [cytoplasm] | several | - | - | -
YDL024C_M9_Survaliancecplx formation of misfoled protein_Yos9p_Hrd1p_Hrd3p | 8 Ubiquitin_for_Transfer [cytoplasm] + YDL024C_M9_misf_G5 [endoplasmic reticulum] => 8 Ubiquitin [cytoplasm] + YDL024C_M9_misf_G6 [cytoplasm] | several | - | - | -
YDL024C M9 ERAD sec Dsk2p Rad23p Png1p Uba1p complex | YDL024C_M9_misf_G6 [cytoplasm] => 22 N-acetyl-alpha-D-glucosamine 1-phosphate [cytoplasm] + 77 D-mannose [endoplasmic reticulum] + YDL024C_misfolding [cytoplasm] | several | - | - | -
YDL024C_M8_COPII_common_ERGLA_Sec12p_Sar1p_Sec23p_Sec24p_Erv29p COPII formation | YDL024C_M8_COP_coated [endoplasmic reticulum] => YDL024C_M8_COP_coated [cytoplasm] | several | - | - | -
YDL024C_M8_COPII_common_ERGLA_Ypt1p_Uso1p_bug1p_Bet3p_Bet5p_Trs20p_Trs23p_Trs31p_Trs33p COPII fusion | H2O [cytoplasm] + GTP [cytoplasm] + YDL024C_M8_COP_coated [cytoplasm] => H+ [cytoplasm] + phosphate [cytoplasm] + GDP [cytoplasm] + YDL024C_M8 [Golgi] | several | - | - | -
YDL024C M8 GNG M3GNA4G2S2 mature CPYI Gga1p Gga2p Arf1p Apl4p Apl2p Apm1p Aps1p Chc1p Clc1p Pep12p Vps45p Vps5p Swa2p | 4 H2O [cytoplasm] + 4 GTP [cytoplasm] + YDL024C_M8_GNG_M3GNA4G2S2_mature [Golgi] => 4 H+ [cytoplasm] + 4 phosphate [cytoplasm] + 4 GDP [cytoplasm] + YDL024C_M8_GNG_M3GNA4G2S2_mature_CPY_G1 [vacuole] | several | - | - | -
YDL024C M8 GNG M3GNA4G2S2 mature CPYII Vps4p Vps27p Apl6p Aps3p Apm3p Apl5p Vam3p | H2O [cytoplasm] + ATP [cytoplasm] + YDL024C_M8_GNG_M3GNA4G2S2_mature_CPY_G1 [vacuole] => H+ [cytoplasm] + phosphate [cytoplasm] + ADP [cytoplasm] + YDL024C_folding [vacuole] | several | - | - | -
r_2064_complex_formation | YDL024C_folding [vacuole] => r_2064_complex [cytoplasm] | several | - | - | -
r_4216_fwd_complex_formation | YDL024C_folding [vacuole] => r_4216_fwd_complex [cytoplasm] | several | - | - | -
r_4216_rvs_complex_formation | YDL024C_folding [vacuole] => r_4216_rvs_complex [cytoplasm] | several | - | - | -
Importing YDL042C into n | YDL042C_peptide [cytoplasm] => YDL042C_peptide [nucleus] | several | - | - | -
export YDL042C subunit from n | YDL042C_subunit [nucleus] => YDL042C_subunit [cytoplasm] | several | - | - | -
YDL052C Signal peptidase | H2O [cytoplasm] + YDL052C_translocate_3 [cytoplasm] => YDL052C [endoplasmic reticulum] + YDL052C_sp [endoplasmic reticulum] | several | - | - | -
YDL052C_export sp to cytosol | YDL052C_sp [endoplasmic reticulum] => YDL052C_sp [cytoplasm] | several | - | - | -
YDL052C_ERADM_sec_Sbh1p_Sss1p_Ssh1p_Cdc48p_Ubx2p_Ufd1p_Npl4p_complex | 8 Ubiquitin_for_Transfer [cytoplasm] + YDL052C_misf_G5 [endoplasmic reticulum] => 8 Ubiquitin [cytoplasm] + YDL052C_misf_G6 [cytoplasm] | several | - | - | -
YDL052C_COPII_common_ERGLA_Sec12p_Sar1p_Sec23p_Sec24p_Erv29p COPII formation | YDL052C_COP_coated [endoplasmic reticulum] => YDL052C_COP_coated [cytoplasm] | several | - | - | -
YDL052C_COPII_common_ERGLA_Ypt1p_Uso1p_bug1p_Bet3p_Bet5p_Trs20p_Trs23p_Trs31p_Trs33p COPII fusion | H2O [cytoplasm] + GTP [cytoplasm] + YDL052C_COP_coated [cytoplasm] => H+ [cytoplasm] + phosphate [cytoplasm] + GDP [cytoplasm] + YDL052C [Golgi] | several | - | - | -
YDL052C mature GLER COPI formation Arf1p Gea1p Gea2p Rer1p Erd2p Cop1p Sec26p Sec27p Sec21p Ret2p Sec28p Ret3p | 2 H2O [cytoplasm] + 2 GTP [cytoplasm] + YDL052C_mature [Golgi] => 2 H+ [cytoplasm] + 2 phosphate [cytoplasm] + 2 GDP [cytoplasm] + YDL052C_mature_COPI_G1 [cytoplasm] | several | - | - | -
YDL052C mature GLER COPI uncoating and fission Rer1p Ret2p Cop1p Sec27p Sec21p Bet1p | YDL052C_mature_COPI_G1 [cytoplasm] => YDL052C_mature [endoplasmic reticulum] | several | - | - | -
Importing YDL066W into m | YDL066W_peptide [cytoplasm] => YDL066W_peptide [mitochondrion] | several | - | - | -
export YDL066W subunit from m | YDL066W_subunit [mitochondrion] => YDL066W_subunit [cytoplasm] | several | - | - | -
Importing YDL067C into m | YDL067C_peptide [cytoplasm] => YDL067C_peptide [mitochondrion] | several | - | - | -
export YDL067C subunit from m | YDL067C_subunit [mitochondrion] => YDL067C_subunit [cytoplasm] | several | - | - | -
Importing YDL078C into p | YDL078C_peptide [cytoplasm] => YDL078C_peptide [peroxisome] | several | - | - | -
export YDL078C subunit from p | YDL078C_subunit [peroxisome] => YDL078C_subunit [cytoplasm] | several | - | - | -
Importing YDL080C into n | YDL080C_peptide [cytoplasm] => YDL080C_peptide [nucleus] | several | - | - | -
export YDL080C subunit from n | YDL080C_subunit [nucleus] => YDL080C_subunit [cytoplasm] | several | - | - | -
Importing YDL085W into m | YDL085W_peptide [cytoplasm] => YDL085W_peptide [mitochondrion] | several | - | - | -
export YDL085W subunit from m | YDL085W_subunit [mitochondrion] => YDL085W_subunit [cytoplasm] | several | - | - | -
YDL093W_Post_translation_PSTA_sec_BIP_NEFS_complex | 19 H2O [cytoplasm] + 19 ATP [cytoplasm] + YDL093W_translocate_3 [cytoplasm] => 19 H+ [cytoplasm] + 19 phosphate [cytoplasm] + 19 ADP [cytoplasm] + YDL093W [endoplasmic reticulum] | several | - | - | -
YDL093W M9 ERADM sec Sbh1p Sss1p Ssh1p Cdc48p Ubx2p Ufd1p Npl4p complex | 8 Ubiquitin_for_Transfer [cytoplasm] + YDL093W_M9_misf_G5 [endoplasmic reticulum] => 8 Ubiquitin [cytoplasm] + YDL093W_M9_misf_G6 [cytoplasm] | several | - | - | -
YDL093W M9 ERAD sec Dsk2p Rad23p Png1p Uba1p complex | YDL093W_M9_misf_G6 [cytoplasm] => 8 N-acetyl-alpha-D-glucosamine 1-phosphate [cytoplasm] + 28 D-mannose [endoplasmic reticulum] + YDL093W_misfolding [cytoplasm] | several | - | - | -
YDL093W_M8_COPII_common_ERGLA_Sec12p_Sar1p_Sec23p_Sec24p_Erv29p COPII formation | YDL093W_M8_COP_coated [endoplasmic reticulum] => YDL093W_M8_COP_coated [cytoplasm] | several | - | - | -
YDL093W_M8_COPII_common_ERGLA_Ypt1p_Uso1p_bug1p_Bet3p_Bet5p_Trs20p_Trs23p_Trs31p_Trs33p COPII fusion | H2O [cytoplasm] + GTP [cytoplasm] + YDL093W_M8_COP_coated [cytoplasm] => H+ [cytoplasm] + phosphate [cytoplasm] + GDP [cytoplasm] + YDL093W_M8 [Golgi] | several | - | - | -
YDL093W M8 GNG M3GNA4G2S2 mature GLER COPI formation Arf1p Gea1p Gea2p Rer1p Erd2p Cop1p Sec26p Sec27p Sec21p Ret2p Sec28p Ret3p | 2 H2O [cytoplasm] + 2 GTP [cytoplasm] + YDL093W_M8_GNG_M3GNA4G2S2_mature [Golgi] => 2 H+ [cytoplasm] + 2 phosphate [cytoplasm] + 2 GDP [cytoplasm] + YDL093W_M8_GNG_M3GNA4G2S2_mature_COPI_G1 [cytoplasm] | several | - | - | -
YDL093W M8 GNG M3GNA4G2S2 mature GLER COPI uncoating and fission Rer1p Ret2p Cop1p Sec27p Sec21p Bet1p | YDL093W_M8_GNG_M3GNA4G2S2_mature_COPI_G1 [cytoplasm] => YDL093W_mature [endoplasmic reticulum] | several | - | - | -
YDL093W_M8_GNG_M3GNA4G2S2_mature_GLER3_final demand | YDL093W_mature [endoplasmic reticulum] => YDL093W_folding [endoplasmic reticulum membrane] | several | - | - | -
r_0362_2_complex_formation | YDL093W_folding [endoplasmic reticulum membrane] => r_0362_2_complex [cytoplasm] | several | - | - | -
YDL095W_Post_translation_PSTA_sec_BIP_NEFS_complex | 20 H2O [cytoplasm] + 20 ATP [cytoplasm] + YDL095W_translocate_3 [cytoplasm] => 20 H+ [cytoplasm] + 20 phosphate [cytoplasm] + 20 ADP [cytoplasm] + YDL095W [endoplasmic reticulum] | several | - | - | -
YDL095W M9 ERADM sec Sbh1p Sss1p Ssh1p Cdc48p Ubx2p Ufd1p Npl4p complex | 8 Ubiquitin_for_Transfer [cytoplasm] + YDL095W_M9_misf_G5 [endoplasmic reticulum] => 8 Ubiquitin [cytoplasm] + YDL095W_M9_misf_G6 [cytoplasm] | several | - | - | -

Subsystem: Transport